Reactions with no subsystem in Roseburia intestinalis
Subsystem of Roseburia intestinalis L1 82 (maitevs/proyecto_redes), a genome-scale metabolic model of Roseburia intestinalis. It holds 11 reactions and 11 genes.

1. O-Acetyl-L-homoserine acetate-lyase
   O-Acetyl-L-homoserine + Reduced thioredoxin + Thiosulfate(2-) <-> Acetate + Proton + L-homocysteine + Sulfite + Oxidized thioredoxin  (cytosol)
   Genes: 536231.5.peg.165 or 536231.5.peg.1838 or 536231.5.peg.952

2. Isocitrate:NADP+ Oxidoreductase (Decarboxylating) Ec:1.1.1.42
   Isocitrate + Nicotinamide adenine dinucleotide phosphate <-> Proton + Oxalosuccinate + Nicotinamide adenine dinucleotide phosphate - reduced  (cytosol)
   Genes: 536231.5.peg.3748

3. Oxalosuccinate:NADP+ Oxidoreductase (Decarboxylating) Ec:1.1.1.42
   Proton + Oxalosuccinate -> 2-Oxoglutarate + Carbon dioxide  (cytosol)
   Genes: 536231.5.peg.3748

4. ATP:(R)-Glycerate 3-Phosphotransferase Ec:2.7.1.31
   ATP-energy + D-glycerate -> 3-Phospho-D-glycerate + ADP + Proton  (cytosol)
   Genes: 536231.5.peg.1472

5. Pyrophosphate--fructose 6-phosphate 1-phosphotransferase, beta subunit (EC 2.7.1.90)
   D-Fructose 6-phosphate + Diphosphate -> D-Fructose 1,6-bisphosphate + Proton + Hydrogenphosphate  (cytosol)
   Genes: 536231.5.1155_26.peg

6. Stearoyl-glycerol-3-phosphate O-acyltransferase
   Glycerol 3-phosphate + Stearoyl-CoA (n-C18:0CoA) -> 1-octadecanoyl-sn-glycerol 3-phosphate + Coenzyme A  (cytosol)
   Genes: (536231.5.peg.1123 and 536231.5.peg.3052) or (536231.5.peg.3052 and 536231.5.peg.3505)

7. (2R,3S)-3-methylmalate:NAD+ oxidoreductase
   D-erythro-3-Methylmalate + Nicotinamide adenine dinucleotide -> 2-Oxobutanoate + Carbon dioxide + Nicotinamide adenine dinucleotide - reduced  (cytosol)
   Genes: 536231.5.1663.peg

8. Biomass525
   0.0078094 Acyl carrier protein + 0.092476 Peptidoglycan polymer (n subunits) + 0.50006 L-alanine + 0.0078094 S-Adenosyl-L-methionine + 0.28827 L-arginine + 0.23468 L-asparagine + 0.23468 L-aspartate + 40.1701 ATP-energy + 0.0078094 Calcium(2+) + 0.0078094 Chloride + 0.0078094 Coenzyme A + 0.0078094 Co2+ + 0.12988 CTP + 0.0078094 Cu2+ + 0.08898 L-cysteine + 0.011747 DATP + 0.011747 DCTP + 0.011747 DGTP + DNA replication + 0.011747 DTTP + 0.0078094 Flavin adenine dinucleotide oxidized + 0.0078094 Fe2+ + 0.0078094 Fe3+ + 0.25601 L-glutamine + 0.25601 L-glutamate + 0.5958 Glycine + 0.001806 Glycerol teichoic acid (n=45), linked, unsubstituted + 0.001806 Glycerol teichoic acid (n=45), linked,-D-ala substituted + 0.001806 Glycerol teichoic acid (n=45), linked, glucose substituted + 0.2091 GTP + 34.7965 Water + 0.092623 L-histidine + 0.28255 L-isoleucine + 0.0078094 Potassium + 0.43866 L-leucine + 0.33355 L-lysine + 0.14934 L-methionine + 0.0078094 Magnesium (Mg2+) + 0.0078094 Mn2+ + 0.0078094 Nicotinamide adenine dinucleotide + 0.0078094 Nicotinamide adenine dinucleotide phosphate + 0.18056 L-phenylalanine + 0.21543 L-proline + Protein biosynthesis + 0.0078094 Pyridoxal 5-phosphate + 0.0078094 Riboflavin + RNA transcription + 0.2097 L-serine + 0.0078094 Sulfate + 0.001885 Minor teichoic acid (acetylgalactosamine glucose phosphate, n=30) + 0.24665 L-threonine + 0.055157 L-tryptophan + 0.13425 L-tyrosine + 0.092476 Undecaprenyl diphosphate + 0.001806 UDP-D-glucuronate + 0.14027 UTP + 0.4116 L-valine + 0.0078094 Zinc -> 0.092476 Peptidoglycan polymer (n-1 subunits) + 40 ADP + 0.0078094 Apoprotein [Acyl Carrier Protein] + Produced biomass + 40 Proton + 39.9922 Hydrogenphosphate + 0.6024 Diphosphate  (cytosol)

9. R-6-Hydroxywarfarin Glucuronate beta-glucuronidase
   R-6-Hydroxywarfarin Glucuronate + Water -> R-6-Hydroxywarfarin + D-glucuronate + 2 Proton  (cytosol)
   Genes: 536231.5.640_56.peg

10. R-7-Hydroxy Warfarin Glucuronate beta-glucuronidase
   R-7-Hydroxy Warfarin Glucuronate + Water -> R-7-Hydroxywarfarin + D-glucuronate + 2 Proton  (cytosol)
   Genes: 536231.5.640_56.peg

11. R-8-Hydroxywarfarin Glucuronate beta-glucuronidase
   R-8-Hydroxywarfarin Glucuronate + Water -> R-8-Hydroxywarfarin + D-glucuronate + 2 Proton  (cytosol)
   Genes: 536231.5.640_56.peg

Genes: 536231.5.peg.165, 536231.5.peg.1838, 536231.5.peg.952, 536231.5.peg.3748, 536231.5.peg.1472, 536231.5.1155_26.peg, 536231.5.peg.1123, 536231.5.peg.3052, 536231.5.peg.3505, 536231.5.1663.peg, 536231.5.640_56.peg